Reactions with no subsystem in an organism or community that the file does not name (part 22 of 112)
Subsystem of pcSecKmarx (edkerk/pcSecYeastSpecies), a genome-scale metabolic model of an organism or community that the file does not name. It holds 17112 reactions and 738 genes.

- 15.6 GDP-alpha-D-mannose[Golgi] + KLMA 20366 M8 GNG G2[Golgi] -> 15.6 GDP[Golgi] + KLMA 20366 M8 GNG G3[Golgi] in the Golgi. KLMA 20366 M8 GLNG Golgi N linked glycosylation III sec MPoLII complex, no gene assigned.
- 2 GDP-alpha-D-mannose[Golgi] + KLMA 20366 M8 GNG G3[Golgi] -> 2 GDP[Golgi] + KLMA 20366 M8 GNG G4[Golgi] in the Golgi. KLMA 20366 M8 GLNG Golgi N linked glycosylation II sec Mnn1p Mnn2p Mnn5p complex, no gene assigned.
- KLMA 20366 M8 GNG G4[Golgi] -> KLMA 20366 M8 GNG G4 mature[Golgi] in the Golgi. KLMA_20366_M8_GNG_G4 Mature, no gene assigned.
- KLMA_20368_misf -> KLMA_20368_misf_G1 in the endoplasmic reticulum. KLMA_20368_ERAD2B, no gene assigned.
- KLMA_20368_misf_G1 -> KLMA_20368_misf_G2 in the endoplasmic reticulum. KLMA_20368_ER no real function3, no gene assigned.
- KLMA_20368_misf_G2 -> KLMA_20368_misf_G3 in the endoplasmic reticulum. KLMA_20368_ER no real function4, no gene assigned.
- KLMA_20368_misf_G3 -> KLMA_20368_misf_G4 in the endoplasmic reticulum. KLMA 20368 GPImisfoldII, no gene assigned.
- KLMA_20368_misf_G4 -> KLMA_20368_misf_G5 in the endoplasmic reticulum. KLMA 20368 sec Cue1p Ubc6p Ubc7p Hrd1p Hrd3p Der1p complex, no gene assigned.
- KLMA_20368_misf_G4 -> KLMA_20368_misf_G5 in the endoplasmic reticulum. KLMA_20368_ERADM2_sec_Cue1p_Ubc6p_Ubc7p_Doa10p_complex, no gene assigned.
- KLMA 20368 misf G6 -> KLMA 20368 misfolding in the cytoplasm. KLMA 20368 ERAD sec Dsk2p Rad23p Uba1p complex, no gene assigned.
- KLMA 20368 misfolding -> KLMA 20368 subunit in the cytoplasm. KLMA_20368_degradation_misfolding_c, no gene assigned.
- 401 ATP + 401 H2O + KLMA 20368 subunit -> 401 H+ + 401 ADP + 401 phosphate + 21 L-glycine + 17 L-serine + 14 L-glutamate + 11 L-glutamine + 6 L-aspartate + 22 L-alanine + 8 L-asparagine + 10 L-arginine + 16 L-threonine + 4 L-cysteine + 7 L-tryptophan + 12 L-methionine + 36 L-leucine + 28 L-valine + 22 L-isoleucine + 13 L-lysine + 18 L-proline + 6 L-histidine + 18 L-phenylalanine + 21 L-tyrosine in the cytoplasm. r_KLMA_20368_subunit_degradation, no gene assigned.
- KLMA_20368_misf -> KLMA_20368_misf2 in the endoplasmic reticulum. KLMA_20368_cycle_accumulation, no gene assigned.
- KLMA_20368[Golgi] -> KLMA 20368 mature[Golgi] in the Golgi. KLMA_20368 Mature, no gene assigned.
- KLMA_20368_mature -> KLMA_20368_folding in the endoplasmic reticulum. KLMA_20368_mature_GLER3_final demand, no gene assigned.
- KLMA_20402_M9_misf -> KLMA_20402_M9_misf_G1 in the endoplasmic reticulum. KLMA 20402 M9 ERAD2B, no gene assigned.
- KLMA_20402_M9_misf_G3 -> KLMA_20402_M9_misf_G4 in the endoplasmic reticulum. KLMA 20402 M9 GPImisfoldII, no gene assigned.
- KLMA_20402_M9_misf_G4 -> KLMA_20402_M9_misf_G5 in the endoplasmic reticulum. KLMA_20402_M9_Survaliancecplx formation of misfoled protein_Yos9p_Hrd3p_Hrd1p_Usa1p_Der1p, no gene assigned.
- KLMA 20402 misfolding -> KLMA 20402 subunit in the cytoplasm. KLMA_20402_degradation_misfolding_c, no gene assigned.
- 661 ATP + 661 H2O + KLMA 20402 subunit -> 661 H+ + 661 ADP + 661 phosphate + 45 L-glycine + 54 L-serine + 17 L-glutamate + 19 L-glutamine + 15 L-aspartate + 27 L-alanine + 20 L-asparagine + 24 L-arginine + 24 L-threonine + 12 L-cysteine + 9 L-tryptophan + 14 L-methionine + 57 L-leucine + 40 L-valine + 42 L-isoleucine + 14 L-lysine + 22 L-proline + 4 L-histidine + 30 L-phenylalanine + 21 L-tyrosine in the cytoplasm. r_KLMA_20402_subunit_degradation, no gene assigned.
- KLMA_20402_M9_misf -> KLMA_20402_M9_misf2 in the endoplasmic reticulum. KLMA 20402 M9 cycle accumulation, no gene assigned.
- GDP-alpha-D-mannose[Golgi] + KLMA 20402 M8[Golgi] -> GDP[Golgi] + KLMA 20402 M8 GNG G1[Golgi] in the Golgi. KLMA 20402 M8 GLNG Golgi N linked glycosylation I sec Och1p complex, no gene assigned.
- GDP-alpha-D-mannose[Golgi] + KLMA 20402 M8 GNG G1[Golgi] -> GDP[Golgi] + KLMA 20402 M8 GNG G2[Golgi] in the Golgi. KLMA 20402 M8 GLNG Golgi N linked glycosylation II sec MPOLI complex, no gene assigned.
- 7.8 GDP-alpha-D-mannose[Golgi] + KLMA 20402 M8 GNG G2[Golgi] -> 7.8 GDP[Golgi] + KLMA 20402 M8 GNG G3[Golgi] in the Golgi. KLMA 20402 M8 GLNG Golgi N linked glycosylation III sec MPoLII complex, no gene assigned.
- GDP-alpha-D-mannose[Golgi] + KLMA 20402 M8 GNG G3[Golgi] -> GDP[Golgi] + KLMA 20402 M8 GNG G4[Golgi] in the Golgi. KLMA 20402 M8 GLNG Golgi N linked glycosylation II sec Mnn1p Mnn2p Mnn5p complex, no gene assigned.
- KLMA 20402 M8 GNG G4[Golgi] -> KLMA 20402 M8 GNG G4 mature[Golgi] in the Golgi. KLMA_20402_M8_GNG_G4 Mature, no gene assigned.
- KLMA_20405_M9_misf -> KLMA_20405_M9_misf_G1 in the endoplasmic reticulum. KLMA 20405 M9 ERAD2B, no gene assigned.
- KLMA_20405_M9_misf_G3 -> KLMA_20405_M9_misf_G4 in the endoplasmic reticulum. KLMA 20405 M9 GPImisfoldII, no gene assigned.
- KLMA_20405_M9_misf_G4 -> KLMA_20405_M9_misf_G5 in the endoplasmic reticulum. KLMA 20405 M9 sec Cue1p Ubc6p Ubc7p Hrd1p Hrd3p Der1p complex, no gene assigned.
- KLMA_20405_M9_misf_G4 -> KLMA_20405_M9_misf_G5 in the endoplasmic reticulum. KLMA 20405 M9 ERADM2 sec Cue1p Ubc6p Ubc7p Doa10p complex, no gene assigned.
- KLMA 20405 misfolding -> KLMA 20405 subunit in the cytoplasm. KLMA_20405_degradation_misfolding_c, no gene assigned.
- 553 ATP + 553 H2O + KLMA 20405 subunit -> 553 H+ + 553 ADP + 553 phosphate + 27 L-glycine + 28 L-serine + 14 L-glutamate + 11 L-glutamine + 17 L-aspartate + 24 L-alanine + 15 L-asparagine + 12 L-arginine + 19 L-threonine + 7 L-cysteine + 6 L-tryptophan + 11 L-methionine + 59 L-leucine + 33 L-valine + 40 L-isoleucine + 21 L-lysine + 21 L-proline + 8 L-histidine + 37 L-phenylalanine + 17 L-tyrosine in the cytoplasm. r_KLMA_20405_subunit_degradation, no gene assigned.
- KLMA_20405_M9_misf -> KLMA_20405_M9_misf2 in the endoplasmic reticulum. KLMA 20405 M9 cycle accumulation, no gene assigned.
- 2 GDP-alpha-D-mannose[Golgi] + KLMA 20405 M8[Golgi] -> 2 GDP[Golgi] + KLMA 20405 M8 GNG G1[Golgi] in the Golgi. KLMA 20405 M8 GLNG Golgi N linked glycosylation I sec Och1p complex, no gene assigned.
- 2 GDP-alpha-D-mannose[Golgi] + KLMA 20405 M8 GNG G1[Golgi] -> 2 GDP[Golgi] + KLMA 20405 M8 GNG G2[Golgi] in the Golgi. KLMA 20405 M8 GLNG Golgi N linked glycosylation II sec MPOLI complex, no gene assigned.
- 15.6 GDP-alpha-D-mannose[Golgi] + KLMA 20405 M8 GNG G2[Golgi] -> 15.6 GDP[Golgi] + KLMA 20405 M8 GNG G3[Golgi] in the Golgi. KLMA 20405 M8 GLNG Golgi N linked glycosylation III sec MPoLII complex, no gene assigned.
- 2 GDP-alpha-D-mannose[Golgi] + KLMA 20405 M8 GNG G3[Golgi] -> 2 GDP[Golgi] + KLMA 20405 M8 GNG G4[Golgi] in the Golgi. KLMA 20405 M8 GLNG Golgi N linked glycosylation II sec Mnn1p Mnn2p Mnn5p complex, no gene assigned.
- KLMA 20405 M8 GNG G4[Golgi] -> KLMA 20405 M8 GNG G4 mature[Golgi] in the Golgi. KLMA_20405_M8_GNG_G4 Mature, no gene assigned.
- KLMA 20408 peptide -> KLMA 20408 folding in the nucleus. KLMA_20408 folding into n, no gene assigned.
- KLMA 20408 folding -> KLMA 20408 misfolding in the nucleus. KLMA_20408 Misfolding, no gene assigned.
- KLMA 20408 misfolding -> KLMA 20408 subunit in the nucleus. KLMA_20408 Misfolding, no gene assigned.
- KLMA_20423_M9_misf -> KLMA_20423_M9_misf_G1 in the endoplasmic reticulum. KLMA 20423 M9 ERAD2B, no gene assigned.
- KLMA_20423_M9_misf_G3 -> KLMA_20423_M9_misf_G4 in the endoplasmic reticulum. KLMA 20423 M9 GPImisfoldII, no gene assigned.
- KLMA_20423_M9_misf_G4 -> KLMA_20423_M9_misf_G5 in the endoplasmic reticulum. KLMA_20423_M9_Survaliancecplx formation of misfoled protein_Yos9p_Hrd3p_Hrd1p_Usa1p_Der1p, no gene assigned.
- KLMA 20423 misfolding -> KLMA 20423 subunit in the cytoplasm. KLMA_20423_degradation_misfolding_c, no gene assigned.
- 599 ATP + 599 H2O + KLMA 20423 subunit -> 599 H+ + 599 ADP + 599 phosphate + 30 L-glycine + 55 L-serine + 12 L-glutamate + 14 L-glutamine + 11 L-aspartate + 33 L-alanine + 16 L-asparagine + 10 L-arginine + 27 L-threonine + 9 L-cysteine + 7 L-tryptophan + 11 L-methionine + 60 L-leucine + 34 L-valine + 37 L-isoleucine + 15 L-lysine + 19 L-proline + 10 L-histidine + 34 L-phenylalanine + 18 L-tyrosine in the cytoplasm. r_KLMA_20423_subunit_degradation, no gene assigned.
- KLMA_20423_M9_misf -> KLMA_20423_M9_misf2 in the endoplasmic reticulum. KLMA 20423 M9 cycle accumulation, no gene assigned.
- GDP-alpha-D-mannose[Golgi] + KLMA 20423 M8[Golgi] -> GDP[Golgi] + KLMA 20423 M8 GNG G1[Golgi] in the Golgi. KLMA 20423 M8 GLNG Golgi N linked glycosylation I sec Och1p complex, no gene assigned.
- GDP-alpha-D-mannose[Golgi] + KLMA 20423 M8 GNG G1[Golgi] -> GDP[Golgi] + KLMA 20423 M8 GNG G2[Golgi] in the Golgi. KLMA 20423 M8 GLNG Golgi N linked glycosylation II sec MPOLI complex, no gene assigned.
- 7.8 GDP-alpha-D-mannose[Golgi] + KLMA 20423 M8 GNG G2[Golgi] -> 7.8 GDP[Golgi] + KLMA 20423 M8 GNG G3[Golgi] in the Golgi. KLMA 20423 M8 GLNG Golgi N linked glycosylation III sec MPoLII complex, no gene assigned.
- GDP-alpha-D-mannose[Golgi] + KLMA 20423 M8 GNG G3[Golgi] -> GDP[Golgi] + KLMA 20423 M8 GNG G4[Golgi] in the Golgi. KLMA 20423 M8 GLNG Golgi N linked glycosylation II sec Mnn1p Mnn2p Mnn5p complex, no gene assigned.
- KLMA 20423 M8 GNG G4[Golgi] -> KLMA 20423 M8 GNG G4 mature[Golgi] in the Golgi. KLMA_20423_M8_GNG_G4 Mature, no gene assigned.
- KLMA_20424_OG_M1_misf -> KLMA_20424_OG_M1_misf_G1 in the endoplasmic reticulum. KLMA 20424 OG M1 ERAD2B, no gene assigned.
- KLMA_20424_OG_M1_misf_G1 -> KLMA_20424_OG_M1_misf_G2 in the endoplasmic reticulum. KLMA_20424_OG_M1_ER no real function3, no gene assigned.
- KLMA_20424_OG_M1_misf_G2 -> KLMA_20424_OG_M1_misf_G3 in the endoplasmic reticulum. KLMA_20424_OG_M1_ER no real function4, no gene assigned.
- KLMA_20424_OG_M1_misf_G3 -> KLMA_20424_OG_M1_misf_G4 in the endoplasmic reticulum. KLMA 20424 OG M1 GPImisfoldII, no gene assigned.
- KLMA_20424_OG_M1_misf_G4 -> KLMA_20424_OG_M1_misf_G5 in the endoplasmic reticulum. KLMA_20424_OG_M1_Survaliancecplx formation of misfoled protein_Yos9p_Hrd3p_Hrd1p_Usa1p_Der1p, no gene assigned.
- KLMA 20424 misfolding -> KLMA 20424 subunit in the cytoplasm. KLMA_20424_degradation_misfolding_c, no gene assigned.
- 596 ATP + 596 H2O + KLMA 20424 subunit -> 596 H+ + 596 ADP + 596 phosphate + 40 L-glycine + 33 L-serine + 19 L-glutamate + 23 L-glutamine + 11 L-aspartate + 33 L-alanine + 14 L-asparagine + 15 L-arginine + 36 L-threonine + L-cysteine + 5 L-tryptophan + 12 L-methionine + 61 L-leucine + 34 L-valine + 32 L-isoleucine + 23 L-lysine + 19 L-proline + L-histidine + 29 L-phenylalanine + 19 L-tyrosine in the cytoplasm. r_KLMA_20424_subunit_degradation, no gene assigned.
- KLMA_20424_OG_M1_misf -> KLMA_20424_OG_M1_misf2 in the endoplasmic reticulum. KLMA 20424 OG M1 cycle accumulation, no gene assigned.
- 3 GDP-alpha-D-mannose[Golgi] + KLMA 20424 OG M1[Golgi] -> 3 GDP[Golgi] + KLMA 20424 OG M1 GOG G1[Golgi] in the Golgi. KLMA 20424 OG M1 GLOG Golgi O linked manosylation I sec Kre2p ktr1p ktr3p complex, no gene assigned.
- 2 GDP-alpha-D-mannose[Golgi] + KLMA 20424 OG M1 GOG G1[Golgi] -> 2 GDP[Golgi] + KLMA 20424 OG M1 GOG G2[Golgi] in the Golgi. KLMA 20424 OG M1 GLOG Golgi O linked manosylation II sec Mnn1p complex, no gene assigned.
- KLMA 20424 OG M1 GOG G2[Golgi] -> KLMA 20424 OG M1 GOG G2 mature[Golgi] in the Golgi. KLMA_20424_OG_M1_GOG_G2 Mature, no gene assigned.
- KLMA_20433_misf -> KLMA_20433_misf_G1 in the endoplasmic reticulum. KLMA_20433_ERAD2B, no gene assigned.
- KLMA_20433_misf_G1 -> KLMA_20433_misf_G2 in the endoplasmic reticulum. KLMA_20433_ER no real function3, no gene assigned.
- KLMA_20433_misf_G2 -> KLMA_20433_misf_G3 in the endoplasmic reticulum. KLMA_20433_ER no real function4, no gene assigned.
- KLMA_20433_misf_G3 -> KLMA_20433_misf_G4 in the endoplasmic reticulum. KLMA 20433 GPImisfoldII, no gene assigned.
- KLMA_20433_misf_G4 -> KLMA_20433_misf_G5 in the endoplasmic reticulum. KLMA_20433_Survaliancecplx formation of misfoled protein_Yos9p_Hrd3p_Hrd1p_Usa1p_Der1p, no gene assigned.
- KLMA 20433 misf G6 -> KLMA 20433 misfolding in the cytoplasm. KLMA 20433 ERAD sec Dsk2p Rad23p Uba1p complex, no gene assigned.
- KLMA 20433 misfolding -> KLMA 20433 subunit in the cytoplasm. KLMA_20433_degradation_misfolding_c, no gene assigned.
- 482 ATP + 482 H2O + KLMA 20433 subunit -> 482 H+ + 482 ADP + 482 phosphate + 22 L-glycine + 28 L-serine + 18 L-glutamate + 24 L-glutamine + 12 L-aspartate + 31 L-alanine + 13 L-asparagine + 18 L-arginine + 20 L-threonine + 5 L-cysteine + 5 L-tryptophan + 13 L-methionine + 36 L-leucine + 30 L-valine + 23 L-isoleucine + 27 L-lysine + 20 L-proline + 2 L-histidine + 14 L-phenylalanine + 11 L-tyrosine in the cytoplasm. r_KLMA_20433_subunit_degradation, no gene assigned.
- KLMA_20433_misf -> KLMA_20433_misf2 in the endoplasmic reticulum. KLMA_20433_cycle_accumulation, no gene assigned.
- KLMA_20433[Golgi] -> KLMA 20433 mature[Golgi] in the Golgi. KLMA_20433 Mature, no gene assigned.
- KLMA_20462_misf -> KLMA_20462_misf_G1 in the endoplasmic reticulum. KLMA_20462_ERAD2B, no gene assigned.
- KLMA_20462_misf_G1 -> KLMA_20462_misf_G2 in the endoplasmic reticulum. KLMA_20462_ER no real function3, no gene assigned.
- KLMA_20462_misf_G2 -> KLMA_20462_misf_G3 in the endoplasmic reticulum. KLMA_20462_ER no real function4, no gene assigned.
- KLMA_20462_misf_G3 -> KLMA_20462_misf_G4 in the endoplasmic reticulum. KLMA 20462 GPImisfoldII, no gene assigned.
- KLMA_20462_misf_G4 -> KLMA_20462_misf_G5 in the endoplasmic reticulum. KLMA_20462_Survaliancecplx formation of misfoled protein_Yos9p_Hrd3p_Hrd1p_Usa1p_Der1p, no gene assigned.
- KLMA 20462 misf G6 -> KLMA 20462 misfolding in the cytoplasm. KLMA 20462 ERAD sec Dsk2p Rad23p Uba1p complex, no gene assigned.
- KLMA 20462 misfolding -> KLMA 20462 subunit in the cytoplasm. KLMA_20462_degradation_misfolding_c, no gene assigned.
- 803 ATP + 803 H2O + KLMA 20462 subunit -> 803 H+ + 803 ADP + 803 phosphate + 51 L-glycine + 51 L-serine + 32 L-glutamate + 23 L-glutamine + 23 L-aspartate + 48 L-alanine + 15 L-asparagine + 18 L-arginine + 41 L-threonine + 18 L-cysteine + 7 L-tryptophan + 19 L-methionine + 58 L-leucine + 52 L-valine + 51 L-isoleucine + 21 L-lysine + 32 L-proline + 5 L-histidine + 34 L-phenylalanine + 20 L-tyrosine in the cytoplasm. r_KLMA_20462_subunit_degradation, no gene assigned.
- KLMA_20462_misf -> KLMA_20462_misf2 in the endoplasmic reticulum. KLMA_20462_cycle_accumulation, no gene assigned.
- KLMA_20462[Golgi] -> KLMA 20462 mature[Golgi] in the Golgi. KLMA_20462 Mature, no gene assigned.
- KLMA_20466_peptide -> KLMA_20466_folding in the mitochondrial membrane. KLMA_20466 folding into mm, no gene assigned.
- KLMA_20466_folding -> KLMA_20466_misfolding in the mitochondrial membrane. KLMA_20466 Misfolding, no gene assigned.
- KLMA_20466_misfolding -> KLMA_20466_subunit in the mitochondrial membrane. KLMA_20466 Misfolding, no gene assigned.
- KLMA_20468_OG_M1_M9_misf -> KLMA_20468_OG_M1_M9_misf_G1 in the endoplasmic reticulum. KLMA 20468 OG M1 M9 ERAD2B, no gene assigned.
- KLMA_20468_OG_M1_M9_misf_G3 -> KLMA_20468_OG_M1_M9_misf_G4 in the endoplasmic reticulum. KLMA 20468 OG M1 M9 GPImisfoldII, no gene assigned.
- KLMA_20468_OG_M1_M9_misf_G4 -> KLMA_20468_OG_M1_M9_misf_G5 in the endoplasmic reticulum. KLMA_20468_OG_M1_M9_Survaliancecplx formation of misfoled protein_Yos9p_Hrd3p_Hrd1p_Usa1p_Der1p, no gene assigned.
- KLMA 20468 misfolding -> KLMA 20468 subunit in the cytoplasm. KLMA_20468_degradation_misfolding_c, no gene assigned.
- 356 ATP + 356 H2O + KLMA 20468 subunit -> 356 H+ + 356 ADP + 356 phosphate + 19 L-glycine + 23 L-serine + 14 L-glutamate + 8 L-glutamine + 15 L-aspartate + 14 L-alanine + 14 L-asparagine + 2 L-arginine + 20 L-threonine + 2 L-cysteine + 3 L-tryptophan + 4 L-methionine + 22 L-leucine + 19 L-valine + 15 L-isoleucine + 30 L-lysine + 17 L-proline + 7 L-histidine + 17 L-phenylalanine + 10 L-tyrosine in the cytoplasm. r_KLMA_20468_subunit_degradation, no gene assigned.
- KLMA_20468_OG_M1_M9_misf -> KLMA_20468_OG_M1_M9_misf2 in the endoplasmic reticulum. KLMA 20468 OG M1 M9 cycle accumulation, no gene assigned.
- 3 GDP-alpha-D-mannose[Golgi] + KLMA 20468 OG M1 M8[Golgi] -> 3 GDP[Golgi] + KLMA 20468 OG M1 M8 GNG G1[Golgi] in the Golgi. KLMA 20468 OG M1 M8 GLNG Golgi N linked glycosylation I sec Och1p complex, no gene assigned.
- 3 GDP-alpha-D-mannose[Golgi] + KLMA 20468 OG M1 M8 GNG G1[Golgi] -> 3 GDP[Golgi] + KLMA 20468 OG M1 M8 GNG G2[Golgi] in the Golgi. KLMA 20468 OG M1 M8 GLNG Golgi N linked glycosylation II sec MPOLI complex, no gene assigned.
- 23.4 GDP-alpha-D-mannose[Golgi] + KLMA 20468 OG M1 M8 GNG G2[Golgi] -> 23.4 GDP[Golgi] + KLMA 20468 OG M1 M8 GNG G3[Golgi] in the Golgi. KLMA 20468 OG M1 M8 GLNG Golgi N linked glycosylation III sec MPoLII complex, no gene assigned.
- 3 GDP-alpha-D-mannose[Golgi] + KLMA 20468 OG M1 M8 GNG G3[Golgi] -> 3 GDP[Golgi] + KLMA 20468 OG M1 M8 GNG G4[Golgi] in the Golgi. KLMA 20468 OG M1 M8 GLNG Golgi N linked glycosylation II sec Mnn1p Mnn2p Mnn5p complex, no gene assigned.
- 9 GDP-alpha-D-mannose[Golgi] + KLMA 20468 OG M1 M8 GNG G4[Golgi] -> 9 GDP[Golgi] + KLMA 20468 OG M1 M8 GNG G4 GOG G1[Golgi] in the Golgi. KLMA 20468 OG M1 M8 GNG G4 GLOG Golgi O linked manosylation I sec Kre2p ktr1p ktr3p complex, no gene assigned.
- 6 GDP-alpha-D-mannose[Golgi] + KLMA 20468 OG M1 M8 GNG G4 GOG G1[Golgi] -> 6 GDP[Golgi] + KLMA 20468 OG M1 M8 GNG G4 GOG G2[Golgi] in the Golgi. KLMA 20468 OG M1 M8 GNG G4 GLOG Golgi O linked manosylation II sec Mnn1p complex, no gene assigned.
- KLMA 20468 OG M1 M8 GNG G4 GOG G2[Golgi] -> KLMA 20468 OG M1 M8 GNG G4 GOG G2 mature[Golgi] in the Golgi. KLMA_20468_OG_M1_M8_GNG_G4_GOG_G2 Mature, no gene assigned.
- KLMA_20471_OG_M1_M9_misf -> KLMA_20471_OG_M1_M9_misf_G1 in the endoplasmic reticulum. KLMA 20471 OG M1 M9 ERAD2B, no gene assigned.
- KLMA_20471_OG_M1_M9_misf_G3 -> KLMA_20471_OG_M1_M9_misf_G4 in the endoplasmic reticulum. KLMA 20471 OG M1 M9 GPImisfoldII, no gene assigned.
- KLMA_20471_OG_M1_M9_misf_G4 -> KLMA_20471_OG_M1_M9_misf_G5 in the endoplasmic reticulum. KLMA_20471_OG_M1_M9_Survaliancecplx formation of misfoled protein_Yos9p_Hrd3p_Hrd1p_Usa1p_Der1p, no gene assigned.
- KLMA 20471 misfolding -> KLMA 20471 subunit in the cytoplasm. KLMA_20471_degradation_misfolding_c, no gene assigned.
- 1298 ATP + 1298 H2O + KLMA 20471 subunit -> 1298 H+ + 1298 ADP + 1298 phosphate + 66 L-glycine + 82 L-serine + 63 L-glutamate + 32 L-glutamine + 52 L-aspartate + 38 L-alanine + 59 L-asparagine + 30 L-arginine + 59 L-threonine + 31 L-cysteine + 3 L-tryptophan + 16 L-methionine + 115 L-leucine + 63 L-valine + 76 L-isoleucine + 60 L-lysine + 40 L-proline + 12 L-histidine + 62 L-phenylalanine + 41 L-tyrosine in the cytoplasm. r_KLMA_20471_subunit_degradation, no gene assigned.
- KLMA_20471_OG_M1_M9_misf -> KLMA_20471_OG_M1_M9_misf2 in the endoplasmic reticulum. KLMA 20471 OG M1 M9 cycle accumulation, no gene assigned.
- 7 GDP-alpha-D-mannose[Golgi] + KLMA 20471 OG M1 M8[Golgi] -> 7 GDP[Golgi] + KLMA 20471 OG M1 M8 GNG G1[Golgi] in the Golgi. KLMA 20471 OG M1 M8 GLNG Golgi N linked glycosylation I sec Och1p complex, no gene assigned.
- 7 GDP-alpha-D-mannose[Golgi] + KLMA 20471 OG M1 M8 GNG G1[Golgi] -> 7 GDP[Golgi] + KLMA 20471 OG M1 M8 GNG G2[Golgi] in the Golgi. KLMA 20471 OG M1 M8 GLNG Golgi N linked glycosylation II sec MPOLI complex, no gene assigned.
- 54.6 GDP-alpha-D-mannose[Golgi] + KLMA 20471 OG M1 M8 GNG G2[Golgi] -> 54.6 GDP[Golgi] + KLMA 20471 OG M1 M8 GNG G3[Golgi] in the Golgi. KLMA 20471 OG M1 M8 GLNG Golgi N linked glycosylation III sec MPoLII complex, no gene assigned.
- 7 GDP-alpha-D-mannose[Golgi] + KLMA 20471 OG M1 M8 GNG G3[Golgi] -> 7 GDP[Golgi] + KLMA 20471 OG M1 M8 GNG G4[Golgi] in the Golgi. KLMA 20471 OG M1 M8 GLNG Golgi N linked glycosylation II sec Mnn1p Mnn2p Mnn5p complex, no gene assigned.
- 3 GDP-alpha-D-mannose[Golgi] + KLMA 20471 OG M1 M8 GNG G4[Golgi] -> 3 GDP[Golgi] + KLMA 20471 OG M1 M8 GNG G4 GOG G1[Golgi] in the Golgi. KLMA 20471 OG M1 M8 GNG G4 GLOG Golgi O linked manosylation I sec Kre2p ktr1p ktr3p complex, no gene assigned.
- 2 GDP-alpha-D-mannose[Golgi] + KLMA 20471 OG M1 M8 GNG G4 GOG G1[Golgi] -> 2 GDP[Golgi] + KLMA 20471 OG M1 M8 GNG G4 GOG G2[Golgi] in the Golgi. KLMA 20471 OG M1 M8 GNG G4 GLOG Golgi O linked manosylation II sec Mnn1p complex, no gene assigned.
- KLMA 20471 OG M1 M8 GNG G4 GOG G2[Golgi] -> KLMA 20471 OG M1 M8 GNG G4 GOG G2 mature[Golgi] in the Golgi. KLMA_20471_OG_M1_M8_GNG_G4_GOG_G2 Mature, no gene assigned.
- KLMA 20484 peptide -> KLMA 20484 folding in the mitochondrion. KLMA_20484 folding into m, no gene assigned.
- KLMA 20484 folding -> KLMA 20484 misfolding in the mitochondrion. KLMA_20484 Misfolding, no gene assigned.
- KLMA 20484 misfolding -> KLMA 20484 subunit in the mitochondrion. KLMA_20484 Misfolding, no gene assigned.
- KLMA_20485_M9_misf -> KLMA_20485_M9_misf_G1 in the endoplasmic reticulum. KLMA 20485 M9 ERAD2B, no gene assigned.
- KLMA_20485_M9_misf_G3 -> KLMA_20485_M9_misf_G4 in the endoplasmic reticulum. KLMA 20485 M9 GPImisfoldII, no gene assigned.
- KLMA_20485_M9_misf_G4 -> KLMA_20485_M9_misf_G5 in the endoplasmic reticulum. KLMA_20485_M9_Survaliancecplx formation of misfoled protein_Yos9p_Hrd3p_Hrd1p_Usa1p_Der1p, no gene assigned.
- KLMA 20485 misfolding -> KLMA 20485 subunit in the cytoplasm. KLMA_20485_degradation_misfolding_c, no gene assigned.
- 328 ATP + 328 H2O + KLMA 20485 subunit -> 328 H+ + 328 ADP + 328 phosphate + 24 L-glycine + 20 L-serine + 12 L-glutamate + 10 L-glutamine + 6 L-aspartate + 23 L-alanine + 6 L-asparagine + 15 L-arginine + 15 L-threonine + 5 L-cysteine + 6 L-tryptophan + 9 L-methionine + 22 L-leucine + 18 L-valine + 13 L-isoleucine + 13 L-lysine + 10 L-proline + 7 L-histidine + 13 L-phenylalanine + 7 L-tyrosine in the cytoplasm. r_KLMA_20485_subunit_degradation, no gene assigned.
- KLMA_20485_M9_misf -> KLMA_20485_M9_misf2 in the endoplasmic reticulum. KLMA 20485 M9 cycle accumulation, no gene assigned.
- GDP-alpha-D-mannose[Golgi] + KLMA 20485 M8[Golgi] -> GDP[Golgi] + KLMA 20485 M8 GNG G1[Golgi] in the Golgi. KLMA 20485 M8 GLNG Golgi N linked glycosylation I sec Och1p complex, no gene assigned.
- GDP-alpha-D-mannose[Golgi] + KLMA 20485 M8 GNG G1[Golgi] -> GDP[Golgi] + KLMA 20485 M8 GNG G2[Golgi] in the Golgi. KLMA 20485 M8 GLNG Golgi N linked glycosylation II sec MPOLI complex, no gene assigned.
- 7.8 GDP-alpha-D-mannose[Golgi] + KLMA 20485 M8 GNG G2[Golgi] -> 7.8 GDP[Golgi] + KLMA 20485 M8 GNG G3[Golgi] in the Golgi. KLMA 20485 M8 GLNG Golgi N linked glycosylation III sec MPoLII complex, no gene assigned.
- GDP-alpha-D-mannose[Golgi] + KLMA 20485 M8 GNG G3[Golgi] -> GDP[Golgi] + KLMA 20485 M8 GNG G4[Golgi] in the Golgi. KLMA 20485 M8 GLNG Golgi N linked glycosylation II sec Mnn1p Mnn2p Mnn5p complex, no gene assigned.
- KLMA 20485 M8 GNG G4[Golgi] -> KLMA 20485 M8 GNG G4 mature[Golgi] in the Golgi. KLMA_20485_M8_GNG_G4 Mature, no gene assigned.
- KLMA_20490_M9_misf -> KLMA_20490_M9_misf_G1 in the endoplasmic reticulum. KLMA 20490 M9 ERAD2B, no gene assigned.
- KLMA_20490_M9_misf_G3 -> KLMA_20490_M9_misf_G4 in the endoplasmic reticulum. KLMA 20490 M9 GPImisfoldII, no gene assigned.
- KLMA_20490_M9_misf_G4 -> KLMA_20490_M9_misf_G5 in the endoplasmic reticulum. KLMA_20490_M9_Survaliancecplx formation of misfoled protein_Yos9p_Hrd3p_Hrd1p_Usa1p_Der1p, no gene assigned.
- KLMA 20490 misfolding -> KLMA 20490 subunit in the cytoplasm. KLMA_20490_degradation_misfolding_c, no gene assigned.
- 699 ATP + 699 H2O + KLMA 20490 subunit -> 699 H+ + 699 ADP + 699 phosphate + 50 L-glycine + 41 L-serine + 21 L-glutamate + 14 L-glutamine + 17 L-aspartate + 35 L-alanine + 19 L-asparagine + 20 L-arginine + 29 L-threonine + 11 L-cysteine + 17 L-tryptophan + 15 L-methionine + 58 L-leucine + 38 L-valine + 44 L-isoleucine + 20 L-lysine + 18 L-proline + 8 L-histidine + 39 L-phenylalanine + 25 L-tyrosine in the cytoplasm. r_KLMA_20490_subunit_degradation, no gene assigned.
- KLMA_20490_M9_misf -> KLMA_20490_M9_misf2 in the endoplasmic reticulum. KLMA 20490 M9 cycle accumulation, no gene assigned.
- GDP-alpha-D-mannose[Golgi] + KLMA 20490 M8[Golgi] -> GDP[Golgi] + KLMA 20490 M8 GNG G1[Golgi] in the Golgi. KLMA 20490 M8 GLNG Golgi N linked glycosylation I sec Och1p complex, no gene assigned.
- GDP-alpha-D-mannose[Golgi] + KLMA 20490 M8 GNG G1[Golgi] -> GDP[Golgi] + KLMA 20490 M8 GNG G2[Golgi] in the Golgi. KLMA 20490 M8 GLNG Golgi N linked glycosylation II sec MPOLI complex, no gene assigned.
- 7.8 GDP-alpha-D-mannose[Golgi] + KLMA 20490 M8 GNG G2[Golgi] -> 7.8 GDP[Golgi] + KLMA 20490 M8 GNG G3[Golgi] in the Golgi. KLMA 20490 M8 GLNG Golgi N linked glycosylation III sec MPoLII complex, no gene assigned.
- GDP-alpha-D-mannose[Golgi] + KLMA 20490 M8 GNG G3[Golgi] -> GDP[Golgi] + KLMA 20490 M8 GNG G4[Golgi] in the Golgi. KLMA 20490 M8 GLNG Golgi N linked glycosylation II sec Mnn1p Mnn2p Mnn5p complex, no gene assigned.
- KLMA 20490 M8 GNG G4[Golgi] -> KLMA 20490 M8 GNG G4 mature[Golgi] in the Golgi. KLMA_20490_M8_GNG_G4 Mature, no gene assigned.
- KLMA_20505_misf -> KLMA_20505_misf_G1 in the endoplasmic reticulum. KLMA_20505_ERAD2B, no gene assigned.
- KLMA_20505_misf_G1 -> KLMA_20505_misf_G2 in the endoplasmic reticulum. KLMA_20505_ER no real function3, no gene assigned.
- KLMA_20505_misf_G2 -> KLMA_20505_misf_G3 in the endoplasmic reticulum. KLMA_20505_ER no real function4, no gene assigned.
- KLMA_20505_misf_G3 -> KLMA_20505_misf_G4 in the endoplasmic reticulum. KLMA 20505 GPImisfoldII, no gene assigned.
- KLMA_20505_misf_G4 -> KLMA_20505_misf_G5 in the endoplasmic reticulum. KLMA_20505_Survaliancecplx formation of misfoled protein_Yos9p_Hrd3p_Hrd1p_Usa1p_Der1p, no gene assigned.
- KLMA 20505 misf G6 -> KLMA 20505 misfolding in the cytoplasm. KLMA 20505 ERAD sec Dsk2p Rad23p Uba1p complex, no gene assigned.
- KLMA 20505 misfolding -> KLMA 20505 subunit in the cytoplasm. KLMA_20505_degradation_misfolding_c, no gene assigned.
- 1346 ATP + 1346 H2O + KLMA 20505 subunit -> 1346 H+ + 1346 ADP + 1346 phosphate + 67 L-glycine + 97 L-serine + 57 L-glutamate + 39 L-glutamine + 51 L-aspartate + 44 L-alanine + 50 L-asparagine + 38 L-arginine + 57 L-threonine + 9 L-cysteine + 8 L-tryptophan + 30 L-methionine + 123 L-leucine + 58 L-valine + 99 L-isoleucine + 53 L-lysine + 39 L-proline + 19 L-histidine + 56 L-phenylalanine + 43 L-tyrosine in the cytoplasm. r_KLMA_20505_subunit_degradation, no gene assigned.
- KLMA_20505_misf -> KLMA_20505_misf2 in the endoplasmic reticulum. KLMA_20505_cycle_accumulation, no gene assigned.
- KLMA_20505[Golgi] -> KLMA 20505 mature[Golgi] in the Golgi. KLMA_20505 Mature, no gene assigned.
- KLMA_20544_misf -> KLMA_20544_misf_G1 in the endoplasmic reticulum. KLMA_20544_ERAD2B, no gene assigned.
- KLMA_20544_misf_G1 -> KLMA_20544_misf_G2 in the endoplasmic reticulum. KLMA_20544_ER no real function3, no gene assigned.
- KLMA_20544_misf_G2 -> KLMA_20544_misf_G3 in the endoplasmic reticulum. KLMA_20544_ER no real function4, no gene assigned.
- KLMA_20544_misf_G3 -> KLMA_20544_misf_G4 in the endoplasmic reticulum. KLMA 20544 GPImisfoldII, no gene assigned.
- KLMA_20544_misf_G4 -> KLMA_20544_misf_G5 in the endoplasmic reticulum. KLMA_20544_Survaliancecplx formation of misfoled protein_Yos9p_Hrd3p_Hrd1p_Usa1p_Der1p, no gene assigned.
- KLMA 20544 misf G6 -> KLMA 20544 misfolding in the cytoplasm. KLMA 20544 ERAD sec Dsk2p Rad23p Uba1p complex, no gene assigned.
- KLMA 20544 misfolding -> KLMA 20544 subunit in the cytoplasm. KLMA_20544_degradation_misfolding_c, no gene assigned.
- 794 ATP + 794 H2O + KLMA 20544 subunit -> 794 H+ + 794 ADP + 794 phosphate + 44 L-glycine + 53 L-serine + 28 L-glutamate + 12 L-glutamine + 26 L-aspartate + 52 L-alanine + 15 L-asparagine + 24 L-arginine + 37 L-threonine + 13 L-cysteine + 11 L-tryptophan + 19 L-methionine + 61 L-leucine + 41 L-valine + 45 L-isoleucine + 21 L-lysine + 36 L-proline + 7 L-histidine + 35 L-phenylalanine + 32 L-tyrosine in the cytoplasm. r_KLMA_20544_subunit_degradation, no gene assigned.
- KLMA_20544_misf -> KLMA_20544_misf2 in the endoplasmic reticulum. KLMA_20544_cycle_accumulation, no gene assigned.
- KLMA_20544[Golgi] -> KLMA 20544 mature[Golgi] in the Golgi. KLMA_20544 Mature, no gene assigned.
- KLMA_20551_M9_misf -> KLMA_20551_M9_misf_G1 in the endoplasmic reticulum. KLMA 20551 M9 ERAD2B, no gene assigned.
- KLMA_20551_M9_misf_G3 -> KLMA_20551_M9_misf_G4 in the endoplasmic reticulum. KLMA 20551 M9 GPImisfoldII, no gene assigned.
- KLMA_20551_M9_misf_G4 -> KLMA_20551_M9_misf_G5 in the endoplasmic reticulum. KLMA 20551 M9 sec Cue1p Ubc6p Ubc7p Hrd1p Hrd3p Der1p complex, no gene assigned.
- KLMA_20551_M9_misf_G4 -> KLMA_20551_M9_misf_G5 in the endoplasmic reticulum. KLMA 20551 M9 ERADM2 sec Cue1p Ubc6p Ubc7p Doa10p complex, no gene assigned.
- KLMA 20551 misfolding -> KLMA 20551 subunit in the cytoplasm. KLMA_20551_degradation_misfolding_c, no gene assigned.
- 656 ATP + 656 H2O + KLMA 20551 subunit -> 656 H+ + 656 ADP + 656 phosphate + 31 L-glycine + 28 L-serine + 26 L-glutamate + 18 L-glutamine + 29 L-aspartate + 29 L-alanine + 20 L-asparagine + 27 L-arginine + 33 L-threonine + 4 L-cysteine + 8 L-tryptophan + 18 L-methionine + 51 L-leucine + 39 L-valine + 19 L-isoleucine + 32 L-lysine + 25 L-proline + 15 L-histidine + 27 L-phenylalanine + 27 L-tyrosine in the cytoplasm. r_KLMA_20551_subunit_degradation, no gene assigned.
- KLMA_20551_M9_misf -> KLMA_20551_M9_misf2 in the endoplasmic reticulum. KLMA 20551 M9 cycle accumulation, no gene assigned.
- GDP-alpha-D-mannose[Golgi] + KLMA 20551 M8[Golgi] -> GDP[Golgi] + KLMA 20551 M8 GNG G1[Golgi] in the Golgi. KLMA 20551 M8 GLNG Golgi N linked glycosylation I sec Och1p complex, no gene assigned.
- GDP-alpha-D-mannose[Golgi] + KLMA 20551 M8 GNG G1[Golgi] -> GDP[Golgi] + KLMA 20551 M8 GNG G2[Golgi] in the Golgi. KLMA 20551 M8 GLNG Golgi N linked glycosylation II sec MPOLI complex, no gene assigned.
- 7.8 GDP-alpha-D-mannose[Golgi] + KLMA 20551 M8 GNG G2[Golgi] -> 7.8 GDP[Golgi] + KLMA 20551 M8 GNG G3[Golgi] in the Golgi. KLMA 20551 M8 GLNG Golgi N linked glycosylation III sec MPoLII complex, no gene assigned.
- GDP-alpha-D-mannose[Golgi] + KLMA 20551 M8 GNG G3[Golgi] -> GDP[Golgi] + KLMA 20551 M8 GNG G4[Golgi] in the Golgi. KLMA 20551 M8 GLNG Golgi N linked glycosylation II sec Mnn1p Mnn2p Mnn5p complex, no gene assigned.
- KLMA 20551 M8 GNG G4[Golgi] -> KLMA 20551 M8 GNG G4 mature[Golgi] in the Golgi. KLMA_20551_M8_GNG_G4 Mature, no gene assigned.
- KLMA_20551_mature -> KLMA_20551_folding in the endoplasmic reticulum. KLMA_20551_M8_GNG_G4_mature_GLER3_final demand, no gene assigned.
- KLMA 20559 peptide -> KLMA 20559 folding in the mitochondrion. KLMA_20559 folding into m, no gene assigned.
- KLMA 20559 folding -> KLMA 20559 misfolding in the mitochondrion. KLMA_20559 Misfolding, no gene assigned.
- KLMA 20559 misfolding -> KLMA 20559 subunit in the mitochondrion. KLMA_20559 Misfolding, no gene assigned.
- KLMA 20568 peptide -> KLMA 20568 folding in the mitochondrion. KLMA_20568 folding into m, no gene assigned.
- KLMA 20568 folding -> KLMA 20568 misfolding in the mitochondrion. KLMA_20568 Misfolding, no gene assigned.
- KLMA 20568 misfolding -> KLMA 20568 subunit in the mitochondrion. KLMA_20568 Misfolding, no gene assigned.
- KLMA 20575 peptide -> KLMA 20575 folding in the mitochondrion. KLMA_20575 folding into m, no gene assigned.
- KLMA 20575 folding -> KLMA 20575 misfolding in the mitochondrion. KLMA_20575 Misfolding, no gene assigned.
- KLMA 20575 misfolding -> KLMA 20575 subunit in the mitochondrion. KLMA_20575 Misfolding, no gene assigned.
- KLMA_20580_misf -> KLMA_20580_misf_G1 in the endoplasmic reticulum. KLMA_20580_ERAD2B, no gene assigned.
- KLMA_20580_misf_G1 -> KLMA_20580_misf_G2 in the endoplasmic reticulum. KLMA_20580_ER no real function3, no gene assigned.
- KLMA_20580_misf_G2 -> KLMA_20580_misf_G3 in the endoplasmic reticulum. KLMA_20580_ER no real function4, no gene assigned.
- KLMA_20580_misf_G3 -> KLMA_20580_misf_G4 in the endoplasmic reticulum. KLMA 20580 GPImisfoldII, no gene assigned.
- KLMA_20580_misf_G4 -> KLMA_20580_misf_G5 in the endoplasmic reticulum. KLMA_20580_Survaliancecplx formation of misfoled protein_Yos9p_Hrd3p_Hrd1p_Usa1p_Der1p, no gene assigned.
- KLMA 20580 misf G6 -> KLMA 20580 misfolding in the cytoplasm. KLMA 20580 ERAD sec Dsk2p Rad23p Uba1p complex, no gene assigned.
- KLMA 20580 misfolding -> KLMA 20580 subunit in the cytoplasm. KLMA_20580_degradation_misfolding_c, no gene assigned.
- 760 ATP + 760 H2O + KLMA 20580 subunit -> 760 H+ + 760 ADP + 760 phosphate + 40 L-glycine + 55 L-serine + 20 L-glutamate + 14 L-glutamine + 20 L-aspartate + 45 L-alanine + 25 L-asparagine + 30 L-arginine + 38 L-threonine + 8 L-cysteine + 10 L-tryptophan + 20 L-methionine + 77 L-leucine + 57 L-valine + 36 L-isoleucine + 13 L-lysine + 25 L-proline + 7 L-histidine + 22 L-phenylalanine + 24 L-tyrosine in the cytoplasm. r_KLMA_20580_subunit_degradation, no gene assigned.
- KLMA_20580_misf -> KLMA_20580_misf2 in the endoplasmic reticulum. KLMA_20580_cycle_accumulation, no gene assigned.
- KLMA_20580[Golgi] -> KLMA 20580 mature[Golgi] in the Golgi. KLMA_20580 Mature, no gene assigned.
- KLMA_20586_misf -> KLMA_20586_misf_G1 in the endoplasmic reticulum. KLMA_20586_ERAD2B, no gene assigned.
- KLMA_20586_misf_G1 -> KLMA_20586_misf_G2 in the endoplasmic reticulum. KLMA_20586_ER no real function3, no gene assigned.
- KLMA_20586_misf_G2 -> KLMA_20586_misf_G3 in the endoplasmic reticulum. KLMA_20586_ER no real function4, no gene assigned.
- KLMA_20586_misf_G3 -> KLMA_20586_misf_G4 in the endoplasmic reticulum. KLMA 20586 GPImisfoldII, no gene assigned.
- KLMA_20586_misf_G4 -> KLMA_20586_misf_G5 in the endoplasmic reticulum. KLMA_20586_Survaliancecplx formation of misfoled protein_Yos9p_Hrd3p_Hrd1p_Usa1p_Der1p, no gene assigned.
- KLMA 20586 misf G6 -> KLMA 20586 misfolding in the cytoplasm. KLMA 20586 ERAD sec Dsk2p Rad23p Uba1p complex, no gene assigned.
- KLMA 20586 misfolding -> KLMA 20586 subunit in the cytoplasm. KLMA_20586_degradation_misfolding_c, no gene assigned.
- 391 ATP + 391 H2O + KLMA 20586 subunit -> 391 H+ + 391 ADP + 391 phosphate + 27 L-glycine + 21 L-serine + 17 L-glutamate + 7 L-glutamine + 13 L-aspartate + 19 L-alanine + 15 L-asparagine + 9 L-arginine + 22 L-threonine + 9 L-cysteine + 8 L-tryptophan + 13 L-methionine + 33 L-leucine + 13 L-valine + 12 L-isoleucine + 17 L-lysine + 11 L-proline + 4 L-histidine + 19 L-phenylalanine + 13 L-tyrosine in the cytoplasm. r_KLMA_20586_subunit_degradation, no gene assigned.
- KLMA_20586_misf -> KLMA_20586_misf2 in the endoplasmic reticulum. KLMA_20586_cycle_accumulation, no gene assigned.
- KLMA_20586[Golgi] -> KLMA 20586 mature[Golgi] in the Golgi. KLMA_20586 Mature, no gene assigned.
- KLMA_20587_misf -> KLMA_20587_misf_G1 in the endoplasmic reticulum. KLMA_20587_ERAD2B, no gene assigned.
- KLMA_20587_misf_G1 -> KLMA_20587_misf_G2 in the endoplasmic reticulum. KLMA_20587_ER no real function3, no gene assigned.
- KLMA_20587_misf_G2 -> KLMA_20587_misf_G3 in the endoplasmic reticulum. KLMA_20587_ER no real function4, no gene assigned.
- KLMA_20587_misf_G3 -> KLMA_20587_misf_G4 in the endoplasmic reticulum. KLMA 20587 GPImisfoldII, no gene assigned.
- KLMA_20587_misf_G4 -> KLMA_20587_misf_G5 in the endoplasmic reticulum. KLMA_20587_Survaliancecplx formation of misfoled protein_Yos9p_Hrd3p_Hrd1p_Usa1p_Der1p, no gene assigned.
- KLMA 20587 misf G6 -> KLMA 20587 misfolding in the cytoplasm. KLMA 20587 ERAD sec Dsk2p Rad23p Uba1p complex, no gene assigned.
- KLMA 20587 misfolding -> KLMA 20587 subunit in the cytoplasm. KLMA_20587_degradation_misfolding_c, no gene assigned.
- 351 ATP + 351 H2O + KLMA 20587 subunit -> 351 H+ + 351 ADP + 351 phosphate + 27 L-glycine + 18 L-serine + 8 L-glutamate + 6 L-glutamine + 9 L-aspartate + 18 L-alanine + 16 L-asparagine + 6 L-arginine + 22 L-threonine + 7 L-cysteine + 4 L-tryptophan + 9 L-methionine + 30 L-leucine + 15 L-valine + 12 L-isoleucine + 7 L-lysine + 13 L-proline + 7 L-histidine + 26 L-phenylalanine + 11 L-tyrosine in the cytoplasm. r_KLMA_20587_subunit_degradation, no gene assigned.
- KLMA_20587_misf -> KLMA_20587_misf2 in the endoplasmic reticulum. KLMA_20587_cycle_accumulation, no gene assigned.
- KLMA_20587[Golgi] -> KLMA 20587 mature[Golgi] in the Golgi. KLMA_20587 Mature, no gene assigned.
- KLMA_20592_misf -> KLMA_20592_misf_G1 in the endoplasmic reticulum. KLMA_20592_ERAD2B, no gene assigned.
- KLMA_20592_misf_G1 -> KLMA_20592_misf_G2 in the endoplasmic reticulum. KLMA_20592_ER no real function3, no gene assigned.
- KLMA_20592_misf_G2 -> KLMA_20592_misf_G3 in the endoplasmic reticulum. KLMA_20592_ER no real function4, no gene assigned.
- KLMA_20592_misf_G3 -> KLMA_20592_misf_G4 in the endoplasmic reticulum. KLMA 20592 GPImisfoldII, no gene assigned.
- KLMA_20592_misf_G4 -> KLMA_20592_misf_G5 in the endoplasmic reticulum. KLMA_20592_Survaliancecplx formation of misfoled protein_Yos9p_Hrd3p_Hrd1p_Usa1p_Der1p, no gene assigned.
- KLMA 20592 misf G6 -> KLMA 20592 misfolding in the cytoplasm. KLMA 20592 ERAD sec Dsk2p Rad23p Uba1p complex, no gene assigned.
- KLMA 20592 misfolding -> KLMA 20592 subunit in the cytoplasm. KLMA_20592_degradation_misfolding_c, no gene assigned.
- 455 ATP + 455 H2O + KLMA 20592 subunit -> 455 H+ + 455 ADP + 455 phosphate + 22 L-glycine + 27 L-serine + 18 L-glutamate + 10 L-glutamine + 6 L-aspartate + 30 L-alanine + 18 L-asparagine + 7 L-arginine + 30 L-threonine + L-cysteine + 7 L-tryptophan + 13 L-methionine + 39 L-leucine + 24 L-valine + 25 L-isoleucine + 34 L-lysine + 10 L-proline + 5 L-histidine + 10 L-phenylalanine + 15 L-tyrosine in the cytoplasm. r_KLMA_20592_subunit_degradation, no gene assigned.
- KLMA_20592_misf -> KLMA_20592_misf2 in the endoplasmic reticulum. KLMA_20592_cycle_accumulation, no gene assigned.
- KLMA_20592[Golgi] -> KLMA 20592 mature[Golgi] in the Golgi. KLMA_20592 Mature, no gene assigned.
- KLMA_20600_M9_misf -> KLMA_20600_M9_misf_G1 in the endoplasmic reticulum. KLMA 20600 M9 ERAD2B, no gene assigned.